Pathway: Fatty acid metabolism - Xanthomonas vasicola pv. vasculorum
KEGG pathway xva01212
Organism: Xanthomonas vasicola pv. vasculorum (Prokaryotes > Bacteria > other Gammaproteobacteria > Xanthomonas)
The steps and any description are KEGG's general ones. This genome's genes are matched to them by orthology.
Class: Pathway map

## Fatty acid biosynthesis, elongation (module M00083, complete in this genome)
Step 1: Acetyl-[acyl-carrier protein] + Malonyl-[acyl-carrier protein] => Acetoacetyl-[acp]. Acetyl-[acyl-carrier protein] + Malonyl-[acyl-carrier protein] <=> Acetoacetyl-[acp] + CO2 + Acyl-carrier protein (R04355, EC 2.3.1.179, 2.3.1.41). Catalysed by 3-oxoacyl-[acyl-carrier-protein] synthase I: C7V42_18575, C7V42_20890; 3-oxoacyl-[acyl-carrier-protein] synthase II: fabF (C7V42_05945).
Step 2: Acetoacetyl-[acp] => (3R)-3-Hydroxybutanoyl-[acyl-carrier protein]. (3R)-3-Hydroxybutanoyl-[acyl-carrier protein] + NADP+ <=> Acetoacetyl-[acp] + NADPH + H+ (R04533, EC 1.1.1.100). Catalysed by 3-oxoacyl-[acyl-carrier protein] reductase: C7V42_01900, fabG (C7V42_05935), C7V42_20915.
Step 3: (3R)-3-Hydroxybutanoyl-[acyl-carrier protein] => But-2-enoyl-[acyl-carrier protein]. (3R)-3-Hydroxybutanoyl-[acyl-carrier protein] <=> But-2-enoyl-[acyl-carrier protein] + H2O (R04428, EC 4.2.1.59). Catalysed by 3-hydroxyacyl-[acyl-carrier protein] dehydratase / trans-2-decenoyl-[acyl-carrier protein] isomerase: C7V42_18570; 3-hydroxyacyl-[acyl-carrier-protein] dehydratase: fabZ (C7V42_07665).
Step 4: But-2-enoyl-[acyl-carrier protein] => Butyryl-[acp]. Butyryl-[acp] + NAD+ <=> But-2-enoyl-[acyl-carrier protein] + NADH + H+ (R04429, EC 1.3.1.9). Catalysed by enoyl-[acyl-carrier protein] reductase / trans-2-enoyl-CoA reductase (NAD+): C7V42_00455.
Step 5: Butyryl-[acp] + Malonyl-[acyl-carrier protein] => 3-Oxohexanoyl-[acp]. Butyryl-[acp] + Malonyl-[acyl-carrier protein] <=> 3-Oxohexanoyl-[acp] + CO2 + Acyl-carrier protein (R04952, EC 2.3.1.179, 2.3.1.41). Catalysed by 3-oxoacyl-[acyl-carrier-protein] synthase I: C7V42_18575, C7V42_20890; 3-oxoacyl-[acyl-carrier-protein] synthase II: fabF.
Step 6: 3-Oxohexanoyl-[acp] => (3R)-3-Hydroxyhexanoyl-[acyl-carrier protein]. (3R)-3-Hydroxyhexanoyl-[acyl-carrier protein] + NADP+ <=> 3-Oxohexanoyl-[acp] + NADPH + H+ (R04953, EC 1.1.1.100). Catalysed by 3-oxoacyl-[acyl-carrier protein] reductase: C7V42_01900, fabG, C7V42_20915.
Step 7: (3R)-3-Hydroxyhexanoyl-[acyl-carrier protein] => trans-Hex-2-enoyl-[acp]. (3R)-3-Hydroxyhexanoyl-[acyl-carrier protein] <=> trans-Hex-2-enoyl-[acp] + H2O (R04954, EC 4.2.1.59). Catalysed by 3-hydroxyacyl-[acyl-carrier protein] dehydratase / trans-2-decenoyl-[acyl-carrier protein] isomerase: C7V42_18570; 3-hydroxyacyl-[acyl-carrier-protein] dehydratase: fabZ.
Step 8: trans-Hex-2-enoyl-[acp] => Hexanoyl-[acp]. Hexanoyl-[acp] + NAD+ <=> trans-Hex-2-enoyl-[acp] + NADH + H+ (R04955, EC 1.3.1.9). Catalysed by enoyl-[acyl-carrier protein] reductase / trans-2-enoyl-CoA reductase (NAD+): C7V42_00455.
Step 9: Hexanoyl-[acp] + Malonyl-[acyl-carrier protein] => 3-Oxooctanoyl-[acp]. Hexanoyl-[acp] + Malonyl-[acyl-carrier protein] <=> 3-Oxooctanoyl-[acp] + CO2 + Acyl-carrier protein (R04957, EC 2.3.1.179, 2.3.1.41). Catalysed by 3-oxoacyl-[acyl-carrier-protein] synthase I: C7V42_18575, C7V42_20890; 3-oxoacyl-[acyl-carrier-protein] synthase II: fabF.
Step 10: 3-Oxooctanoyl-[acp] => (3R)-3-Hydroxyoctanoyl-[acyl-carrier protein]. (3R)-3-Hydroxyoctanoyl-[acyl-carrier protein] + NADP+ <=> 3-Oxooctanoyl-[acp] + NADPH + H+ (R04536, EC 1.1.1.100). Catalysed by 3-oxoacyl-[acyl-carrier protein] reductase: C7V42_01900, fabG, C7V42_20915.
Step 11: (3R)-3-Hydroxyoctanoyl-[acyl-carrier protein] => trans-Oct-2-enoyl-[acp]. (3R)-3-Hydroxyoctanoyl-[acyl-carrier protein] <=> trans-Oct-2-enoyl-[acp] + H2O (R04537, EC 4.2.1.59). Catalysed by 3-hydroxyacyl-[acyl-carrier protein] dehydratase / trans-2-decenoyl-[acyl-carrier protein] isomerase: C7V42_18570; 3-hydroxyacyl-[acyl-carrier-protein] dehydratase: fabZ.
Step 12: trans-Oct-2-enoyl-[acp] => Octanoyl-[acp]. Octanoyl-[acp] + NAD+ <=> trans-Oct-2-enoyl-[acp] + NADH + H+ (R04958, EC 1.3.1.9). Catalysed by enoyl-[acyl-carrier protein] reductase / trans-2-enoyl-CoA reductase (NAD+): C7V42_00455.
Step 13: Octanoyl-[acp] + Malonyl-[acyl-carrier protein] => 3-Oxodecanoyl-[acp]. Octanoyl-[acp] + Malonyl-[acyl-carrier protein] <=> 3-Oxodecanoyl-[acp] + CO2 + Acyl-carrier protein (R04960, EC 2.3.1.179, 2.3.1.41). Catalysed by 3-oxoacyl-[acyl-carrier-protein] synthase I: C7V42_18575, C7V42_20890; 3-oxoacyl-[acyl-carrier-protein] synthase II: fabF.
Step 14: 3-Oxodecanoyl-[acp] => (3R)-3-Hydroxydecanoyl-[acyl-carrier protein]. (3R)-3-Hydroxydecanoyl-[acyl-carrier protein] + NADP+ <=> 3-Oxodecanoyl-[acp] + NADPH (R04534, EC 1.1.1.100). Catalysed by 3-oxoacyl-[acyl-carrier protein] reductase: C7V42_01900, fabG, C7V42_20915.
Step 15: (3R)-3-Hydroxydecanoyl-[acyl-carrier protein] => trans-Dec-2-enoyl-[acp]. (3R)-3-Hydroxydecanoyl-[acyl-carrier protein] <=> trans-Dec-2-enoyl-[acp] + H2O (R04535, EC 4.2.1.59). Catalysed by 3-hydroxyacyl-[acyl-carrier protein] dehydratase / trans-2-decenoyl-[acyl-carrier protein] isomerase: C7V42_18570; 3-hydroxyacyl-[acyl-carrier-protein] dehydratase: fabZ.
Step 16: trans-Dec-2-enoyl-[acp] => Decanoyl-[acp]. Decanoyl-[acp] + NAD+ <=> trans-Dec-2-enoyl-[acp] + NADH + H+ (R04961, EC 1.3.1.9). Catalysed by enoyl-[acyl-carrier protein] reductase / trans-2-enoyl-CoA reductase (NAD+): C7V42_00455.
Step 17: Decanoyl-[acp] + Malonyl-[acyl-carrier protein] => 3-Oxododecanoyl-[acp]. Decanoyl-[acp] + Malonyl-[acyl-carrier protein] <=> 3-Oxododecanoyl-[acp] + CO2 + Acyl-carrier protein (R04963, EC 2.3.1.179, 2.3.1.41). Catalysed by 3-oxoacyl-[acyl-carrier-protein] synthase I: C7V42_18575, C7V42_20890; 3-oxoacyl-[acyl-carrier-protein] synthase II: fabF.
Step 18: 3-Oxododecanoyl-[acp] => (3R)-3-Hydroxydodecanoyl-[acyl-carrier protein]. (3R)-3-Hydroxydodecanoyl-[acyl-carrier protein] + NADP+ <=> 3-Oxododecanoyl-[acp] + NADPH + H+ (R04964, EC 1.1.1.100). Catalysed by 3-oxoacyl-[acyl-carrier protein] reductase: C7V42_01900, fabG, C7V42_20915.
Step 19: (3R)-3-Hydroxydodecanoyl-[acyl-carrier protein] => trans-Dodec-2-enoyl-[acp]. (3R)-3-Hydroxydodecanoyl-[acyl-carrier protein] <=> trans-Dodec-2-enoyl-[acp] + H2O (R04965, EC 4.2.1.59). Catalysed by 3-hydroxyacyl-[acyl-carrier protein] dehydratase / trans-2-decenoyl-[acyl-carrier protein] isomerase: C7V42_18570; 3-hydroxyacyl-[acyl-carrier-protein] dehydratase: fabZ.
Step 20: trans-Dodec-2-enoyl-[acp] => Dodecanoyl-[acyl-carrier protein]. Dodecanoyl-[acyl-carrier protein] + NAD+ <=> trans-Dodec-2-enoyl-[acp] + NADH + H+ (R04724, EC 1.3.1.9). Catalysed by enoyl-[acyl-carrier protein] reductase / trans-2-enoyl-CoA reductase (NAD+): C7V42_00455.
Step 21: Dodecanoyl-[acyl-carrier protein] + Malonyl-[acyl-carrier protein] => 3-Oxotetradecanoyl-[acp]. Dodecanoyl-[acyl-carrier protein] + Malonyl-[acyl-carrier protein] <=> 3-Oxotetradecanoyl-[acp] + CO2 + Acyl-carrier protein (R04726, EC 2.3.1.179, 2.3.1.41). Catalysed by 3-oxoacyl-[acyl-carrier-protein] synthase I: C7V42_18575, C7V42_20890; 3-oxoacyl-[acyl-carrier-protein] synthase II: fabF.
Step 22: 3-Oxotetradecanoyl-[acp] => (3R)-3-Hydroxytetradecanoyl-[acyl-carrier protein]. (3R)-3-Hydroxytetradecanoyl-[acyl-carrier protein] + NADP+ <=> 3-Oxotetradecanoyl-[acp] + NADPH + H+ (R04566, EC 1.1.1.100). Catalysed by 3-oxoacyl-[acyl-carrier protein] reductase: C7V42_01900, fabG, C7V42_20915.
Step 23: (3R)-3-Hydroxytetradecanoyl-[acyl-carrier protein] => trans-Tetradec-2-enoyl-[acp]. (3R)-3-Hydroxytetradecanoyl-[acyl-carrier protein] <=> trans-Tetradec-2-enoyl-[acp] + H2O (R04568, EC 4.2.1.59). Catalysed by 3-hydroxyacyl-[acyl-carrier protein] dehydratase / trans-2-decenoyl-[acyl-carrier protein] isomerase: C7V42_18570; 3-hydroxyacyl-[acyl-carrier-protein] dehydratase: fabZ.
Step 24: trans-Tetradec-2-enoyl-[acp] => Tetradecanoyl-[acp]. Tetradecanoyl-[acp] + NAD+ <=> trans-Tetradec-2-enoyl-[acp] + NADH + H+ (R04966, EC 1.3.1.9). Catalysed by enoyl-[acyl-carrier protein] reductase / trans-2-enoyl-CoA reductase (NAD+): C7V42_00455.
Step 25: Tetradecanoyl-[acp] + Malonyl-[acyl-carrier protein] => 3-Oxohexadecanoyl-[acp]. Tetradecanoyl-[acp] + Malonyl-[acyl-carrier protein] <=> 3-Oxohexadecanoyl-[acp] + CO2 + Acyl-carrier protein (R04968, EC 2.3.1.179, 2.3.1.41). Catalysed by 3-oxoacyl-[acyl-carrier-protein] synthase I: C7V42_18575, C7V42_20890; 3-oxoacyl-[acyl-carrier-protein] synthase II: fabF.
Step 26: 3-Oxohexadecanoyl-[acp] => (3R)-3-Hydroxypalmitoyl-[acyl-carrier protein]. (3R)-3-Hydroxypalmitoyl-[acyl-carrier protein] + NADP+ <=> 3-Oxohexadecanoyl-[acp] + NADPH + H+ (R04543, EC 1.1.1.100). Catalysed by 3-oxoacyl-[acyl-carrier protein] reductase: C7V42_01900, fabG, C7V42_20915.
Step 27: (3R)-3-Hydroxypalmitoyl-[acyl-carrier protein] => trans-Hexadec-2-enoyl-[acp]. (3R)-3-Hydroxypalmitoyl-[acyl-carrier protein] <=> trans-Hexadec-2-enoyl-[acp] + H2O (R04544, EC 4.2.1.59). Catalysed by 3-hydroxyacyl-[acyl-carrier protein] dehydratase / trans-2-decenoyl-[acyl-carrier protein] isomerase: C7V42_18570; 3-hydroxyacyl-[acyl-carrier-protein] dehydratase: fabZ.
Step 28: trans-Hexadec-2-enoyl-[acp] => Hexadecanoyl-[acp]. Hexadecanoyl-[acp] + NAD+ <=> trans-Hexadec-2-enoyl-[acp] + NADH + H+ (R04969, EC 1.3.1.9). Catalysed by enoyl-[acyl-carrier protein] reductase / trans-2-enoyl-CoA reductase (NAD+): C7V42_00455.

## beta-Oxidation (module M00087, complete in this genome)
Step 1: Palmitoyl-CoA => trans-Hexadec-2-enoyl-CoA. Palmitoyl-CoA + FAD <=> trans-Hexadec-2-enoyl-CoA + FADH2 (R01279, EC 1.3.99.-). Catalysed by acyl-CoA dehydrogenase: fadE (C7V42_15565).
Step 2: trans-Hexadec-2-enoyl-CoA <=> (S)-3-Hydroxyhexadecanoyl-CoA. (S)-3-Hydroxyhexadecanoyl-CoA <=> trans-Hexadec-2-enoyl-CoA + H2O (R04738, EC 4.2.1.17). Catalysed by 3-hydroxyacyl-CoA dehydrogenase / enoyl-CoA hydratase / 3-hydroxybutyryl-CoA epimerase: C7V42_07140.
Step 3: (S)-3-Hydroxyhexadecanoyl-CoA <=> 3-Oxopalmitoyl-CoA. (S)-3-Hydroxyhexadecanoyl-CoA + NAD+ <=> 3-Oxopalmitoyl-CoA + NADH + H+ (R04737, EC 1.1.1.35). Catalysed by 3-hydroxyacyl-CoA dehydrogenase / enoyl-CoA hydratase / 3-hydroxybutyryl-CoA epimerase: C7V42_07140; 3-hydroxyacyl-CoA dehydrogenase: C7V42_11875.
Step 4: 3-Oxopalmitoyl-CoA <=> Tetradecanoyl-CoA + Acetyl-CoA. Tetradecanoyl-CoA + Acetyl-CoA <=> CoA + 3-Oxopalmitoyl-CoA (R03991, EC 2.3.1.16). Catalysed by acetyl-CoA acyltransferase: C7V42_11880.
Step 5: Tetradecanoyl-CoA => trans-Tetradec-2-enoyl-CoA. Tetradecanoyl-CoA + FAD <=> trans-Tetradec-2-enoyl-CoA + FADH2 (R03990, EC 1.3.99.-). Catalysed by acyl-CoA dehydrogenase: fadE.
Step 6: trans-Tetradec-2-enoyl-CoA <=> (S)-3-Hydroxytetradecanoyl-CoA. (S)-3-Hydroxytetradecanoyl-CoA <=> trans-Tetradec-2-enoyl-CoA + H2O (R04740, EC 4.2.1.17). Catalysed by 3-hydroxyacyl-CoA dehydrogenase / enoyl-CoA hydratase / 3-hydroxybutyryl-CoA epimerase: C7V42_07140.
Step 7: (S)-3-Hydroxytetradecanoyl-CoA <=> 3-Oxotetradecanoyl-CoA. (S)-3-Hydroxytetradecanoyl-CoA + NAD+ <=> 3-Oxotetradecanoyl-CoA + NADH (R04739, EC 1.1.1.35). Catalysed by 3-hydroxyacyl-CoA dehydrogenase / enoyl-CoA hydratase / 3-hydroxybutyryl-CoA epimerase: C7V42_07140; 3-hydroxyacyl-CoA dehydrogenase: C7V42_11875.
Step 8: 3-Oxotetradecanoyl-CoA <=> Lauroyl-CoA + Acetyl-CoA. Lauroyl-CoA + Acetyl-CoA <=> CoA + 3-Oxotetradecanoyl-CoA (R03858, EC 2.3.1.16). Catalysed by acetyl-CoA acyltransferase: C7V42_11880.
Step 9: Lauroyl-CoA => 2-trans-Dodecenoyl-CoA. Lauroyl-CoA + FAD <=> 2-trans-Dodecenoyl-CoA + FADH2 (R03857, EC 1.3.99.-). Catalysed by acyl-CoA dehydrogenase: fadE.
Step 10: 2-trans-Dodecenoyl-CoA <=> (S)-3-Hydroxydodecanoyl-CoA. (S)-3-Hydroxydodecanoyl-CoA <=> 2-trans-Dodecenoyl-CoA + H2O (R04170, EC 4.2.1.17). Catalysed by 3-hydroxyacyl-CoA dehydrogenase / enoyl-CoA hydratase / 3-hydroxybutyryl-CoA epimerase: C7V42_07140.
Step 11: (S)-3-Hydroxydodecanoyl-CoA <=> 3-Oxododecanoyl-CoA. (S)-3-Hydroxydodecanoyl-CoA + NAD+ <=> 3-Oxododecanoyl-CoA + NADH + H+ (R04741, EC 1.1.1.35). Catalysed by 3-hydroxyacyl-CoA dehydrogenase / enoyl-CoA hydratase / 3-hydroxybutyryl-CoA epimerase: C7V42_07140; 3-hydroxyacyl-CoA dehydrogenase: C7V42_11875.
Step 12: 3-Oxododecanoyl-CoA <=> Decanoyl-CoA + Acetyl-CoA. Decanoyl-CoA + Acetyl-CoA <=> CoA + 3-Oxododecanoyl-CoA (R04742, EC 2.3.1.16). Catalysed by acetyl-CoA acyltransferase: C7V42_11880.
Step 13: Decanoyl-CoA => trans-Dec-2-enoyl-CoA. Decanoyl-CoA + FAD <=> trans-Dec-2-enoyl-CoA + FADH2 (R04754, EC 1.3.99.-). Catalysed by acyl-CoA dehydrogenase: fadE.
Step 14: trans-Dec-2-enoyl-CoA <=> (S)-Hydroxydecanoyl-CoA. (S)-Hydroxydecanoyl-CoA <=> trans-Dec-2-enoyl-CoA + H2O (R04744, EC 4.2.1.17). Catalysed by 3-hydroxyacyl-CoA dehydrogenase / enoyl-CoA hydratase / 3-hydroxybutyryl-CoA epimerase: C7V42_07140.
Step 15: (S)-Hydroxydecanoyl-CoA <=> 3-Oxodecanoyl-CoA. (S)-Hydroxydecanoyl-CoA + NAD+ <=> 3-Oxodecanoyl-CoA + NADH + H+ (R04743, EC 1.1.1.35). Catalysed by 3-hydroxyacyl-CoA dehydrogenase: C7V42_11875.
Step 16: 3-Oxodecanoyl-CoA <=> Octanoyl-CoA + Acetyl-CoA. Octanoyl-CoA + Acetyl-CoA <=> CoA + 3-Oxodecanoyl-CoA (R03778, EC 2.3.1.16). Catalysed by acetyl-CoA acyltransferase: C7V42_11880.
Step 17: Octanoyl-CoA => trans-Oct-2-enoyl-CoA. Octanoyl-CoA + FAD <=> trans-Oct-2-enoyl-CoA + FADH2 (R03777, EC 1.3.99.-). Catalysed by acyl-CoA dehydrogenase: fadE.
Step 18: trans-Oct-2-enoyl-CoA <=> (S)-3-Hydroxyoctanoyl-CoA. (S)-3-Hydroxyoctanoyl-CoA <=> trans-Oct-2-enoyl-CoA + H2O (R04746, EC 4.2.1.17). Catalysed by 3-hydroxyacyl-CoA dehydrogenase / enoyl-CoA hydratase / 3-hydroxybutyryl-CoA epimerase: C7V42_07140.
Step 19: (S)-3-Hydroxyoctanoyl-CoA <=> 3-Oxooctanoyl-CoA. (S)-3-Hydroxyoctanoyl-CoA + NAD+ <=> 3-Oxooctanoyl-CoA + NADH + H+ (R04745, EC 1.1.1.35). Catalysed by 3-hydroxyacyl-CoA dehydrogenase / enoyl-CoA hydratase / 3-hydroxybutyryl-CoA epimerase: C7V42_07140; 3-hydroxyacyl-CoA dehydrogenase: C7V42_11875.
Step 20: 3-Oxooctanoyl-CoA <=> Hexanoyl-CoA + Acetyl-CoA. Hexanoyl-CoA + Acetyl-CoA <=> CoA + 3-Oxooctanoyl-CoA (R04747, EC 2.3.1.16). Catalysed by acetyl-CoA acyltransferase: C7V42_11880.
Step 21: Hexanoyl-CoA => trans-Hex-2-enoyl-CoA. Hexanoyl-CoA + FAD <=> trans-Hex-2-enoyl-CoA + FADH2 (R04751, EC 1.3.99.-). Catalysed by acyl-CoA dehydrogenase: fadE.
Step 22: trans-Hex-2-enoyl-CoA <=> (S)-Hydroxyhexanoyl-CoA. (S)-Hydroxyhexanoyl-CoA <=> trans-Hex-2-enoyl-CoA + H2O (R04749, EC 4.2.1.17). Catalysed by 3-hydroxyacyl-CoA dehydrogenase / enoyl-CoA hydratase / 3-hydroxybutyryl-CoA epimerase: C7V42_07140.
Step 23: (S)-Hydroxyhexanoyl-CoA <=> 3-Oxohexanoyl-CoA. (S)-Hydroxyhexanoyl-CoA + NAD+ <=> 3-Oxohexanoyl-CoA + NADH + H+ (R04748, EC 1.1.1.35). Catalysed by 3-hydroxyacyl-CoA dehydrogenase / enoyl-CoA hydratase / 3-hydroxybutyryl-CoA epimerase: C7V42_07140; 3-hydroxyacyl-CoA dehydrogenase: C7V42_11875.
Step 24: 3-Oxohexanoyl-CoA <=> Butanoyl-CoA + Acetyl-CoA. Acetyl-CoA + Butanoyl-CoA <=> CoA + 3-Oxohexanoyl-CoA (R01177, EC 2.3.1.16, 2.3.1.9). Catalysed by acetyl-CoA C-acetyltransferase: C7V42_00885, C7V42_07305; acetyl-CoA acyltransferase: C7V42_11880.
Step 25: Butanoyl-CoA <=> Crotonoyl-CoA. Butanoyl-CoA + FAD <=> FADH2 + Crotonoyl-CoA (R01175, EC 1.3.99.-). Catalysed by acyl-CoA dehydrogenase: fadE.
Step 26: Crotonoyl-CoA <=> (S)-3-Hydroxybutanoyl-CoA. (S)-3-Hydroxybutanoyl-CoA <=> Crotonoyl-CoA + H2O (R03026, EC 4.2.1.17). Catalysed by 3-hydroxyacyl-CoA dehydrogenase / enoyl-CoA hydratase / 3-hydroxybutyryl-CoA epimerase: C7V42_07140.
Step 27: (S)-3-Hydroxybutanoyl-CoA <=> Acetoacetyl-CoA. (S)-3-Hydroxybutanoyl-CoA + NAD+ <=> Acetoacetyl-CoA + NADH + H+ (R01975, EC 1.1.1.35). Catalysed by 3-hydroxyacyl-CoA dehydrogenase / enoyl-CoA hydratase / 3-hydroxybutyryl-CoA epimerase: C7V42_07140; 3-hydroxyacyl-CoA dehydrogenase: C7V42_11875.
Step 28: Acetoacetyl-CoA <=> Acetyl-CoA. 2 Acetyl-CoA <=> CoA + Acetoacetyl-CoA (R00238, EC 2.3.1.16, 2.3.1.9). Catalysed by acetyl-CoA C-acetyltransferase: C7V42_00885, C7V42_07305; acetyl-CoA acyltransferase: C7V42_11880.

## Fatty acid biosynthesis, initiation (module M00082, complete in this genome)
Step 1: Acetyl-CoA => Malonyl-CoA. ATP + Acetyl-CoA + HCO3- <=> ADP + Orthophosphate + Malonyl-CoA (R00742, EC 6.4.1.2). Catalysed by acetyl-CoA carboxylase, biotin carboxylase subunit: accC (C7V42_02745); acetyl-CoA carboxylase carboxyl transferase subunit alpha: C7V42_07635; acetyl-CoA carboxylase carboxyl transferase subunit beta: C7V42_13820; acetyl-CoA carboxylase biotin carboxyl carrier protein: C7V42_02755.
Step 2: Malonyl-CoA => Malonyl-[acyl-carrier protein]. Malonyl-CoA + Acyl-carrier protein <=> CoA + Malonyl-[acyl-carrier protein] (R01626, EC 2.3.1.39). Catalysed by [acyl-carrier-protein] S-malonyltransferase: mdcH (C7V42_02960), fabD (C7V42_05930).
Step 3: From the substrate of step 1: Acetyl-CoA => Acetyl-[acyl-carrier protein]. Reaction R01624. No gene is listed for this step.
Step 4: Acetyl-[acyl-carrier protein] + Malonyl-[acyl-carrier protein] => Acetoacetyl-[acp]. Reaction R04355 (C7V42_18575, C7V42_20890, fabF), as in step 1 of module M00083.
Alternative to steps 3-4: Acetyl-CoA + Malonyl-[acyl-carrier protein] => Acetoacetyl-[acp]. Acetyl-CoA + Malonyl-[acyl-carrier protein] <=> Acetoacetyl-[acp] + CoA + CO2 (R10707, EC 2.3.1.180). Catalysed by 3-oxoacyl-[acyl-carrier-protein] synthase III: C7V42_05920, C7V42_09315, C7V42_12130.

## Further reactions
Hexadecanoic acid => Palmitoyl-CoA. ATP + Hexadecanoic acid + CoA <=> AMP + Palmitoyl-CoA + Diphosphate (R01280, EC 6.2.1.3). Catalysed by long-chain-fatty-acid---CoA ligase: C7V42_12570.
Hexadecanoyl-[acp] => 3-Oxostearoyl-[acp]. Hexadecanoyl-[acp] + Malonyl-[acyl-carrier protein] <=> 3-Oxostearoyl-[acp] + Acyl-carrier protein + CO2 (R07762, EC 2.3.1.179, 2.3.1.41). Catalysed by 3-oxoacyl-[acyl-carrier-protein] synthase I: C7V42_18575, C7V42_20890; 3-oxoacyl-[acyl-carrier-protein] synthase II: fabF.
3-Oxostearoyl-[acp] => (3R)-3-Hydroxyoctadecanoyl-[acyl-carrier protein]. 3-Oxostearoyl-[acp] + NADPH + H+ <=> (3R)-3-Hydroxyoctadecanoyl-[acyl-carrier protein] + NADP+ (R07763, EC 1.1.1.100). Catalysed by 3-oxoacyl-[acyl-carrier protein] reductase: C7V42_01900, fabG, C7V42_20915.
(3R)-3-Hydroxyoctadecanoyl-[acyl-carrier protein] => (2E)-Octadecenoyl-[acp]. (3R)-3-Hydroxyoctadecanoyl-[acyl-carrier protein] <=> (2E)-Octadecenoyl-[acp] + H2O (R07764, EC 2.3.1.-, 4.2.1.-). Catalysed by 3-hydroxyacyl-[acyl-carrier-protein] dehydratase: fabZ.
Links Stearoyl-CoA and Oleoyl-CoA. Stearoyl-CoA + 2 Ferrocytochrome b5 + Oxygen + 2 H+ <=> Oleoyl-CoA + 2 Ferricytochrome b5 + 2 H2O (R02222, EC 1.14.19.1). Catalysed by stearoyl-CoA desaturase (Delta-9 desaturase): C7V42_00690, C7V42_07500.
Links Stearoyl-CoA and Oleoyl-CoA. Stearoyl-CoA + NADPH + H+ + Oxygen <=> Oleoyl-CoA + NADP+ + 2 H2O (R12048, EC 1.14.19.-). Catalysed by NADPH-dependent stearoyl-CoA 9-desaturase: C7V42_20250; stearoyl-CoA 9-desaturase NADPH oxidoreductase: C7V42_20255.

## Modules complete in this genome
beta-Oxidation, acyl-CoA synthesis (M00086)
Fatty acid biosynthesis, initiation (M00082)
Fatty acid biosynthesis, elongation (M00083)
beta-Oxidation (M00087)
